One subsystem of Carnobacterium_maltaromaticum_S47_bc42_testmultiplegenomes (TheMEMOLab/SalmonMicrobialGenomeAtlas_SMGA), a genome-scale metabolic model of Carnobacterium maltaromaticum: 14 reactions and 30 genes.

- L-aspartate + ATP -> 4-Phospho-L-aspartate + ADP in the cytosol. aspartate kinase, irreversible, encoded by Carnobacterium_maltaromaticum_S47_bc42__testmultiplegenomes.RAST.CDS.819 or Carnobacterium_maltaromaticum_S47_bc42__testmultiplegenomes.RAST.CDS.820 or Carnobacterium_maltaromaticum_S47_bc42__testmultiplegenomes.RAST.CDS.2673 or Carnobacterium_maltaromaticum_S47_bc42__testmultiplegenomes.RAST.CDS.2671 or Carnobacterium_maltaromaticum_S47_bc42__testmultiplegenomes.RAST.CDS.2672.
- L-Aspartate 4-semialdehyde + Nicotinamide adenine dinucleotide phosphate + hydrogenphosphate <-> 4-Phospho-L-aspartate + proton + Nicotinamide adenine dinucleotide phosphate - reduced in the cytosol. aspartate-semialdehyde dehydrogenase (EC 1.2.1.11), encoded by Carnobacterium_maltaromaticum_S47_bc42__testmultiplegenomes.RAST.CDS.1651 or Carnobacterium_maltaromaticum_S47_bc42__testmultiplegenomes.RAST.CDS.1650.
- Choline + Nicotinamide adenine dinucleotide -> betaine aldehyde + proton + Nicotinamide adenine dinucleotide - reduced in the cytosol. choline dehydrogenase (EC 1.1.1, 1.1.1.1), encoded by Carnobacterium_maltaromaticum_S47_bc42__testmultiplegenomes.RAST.CDS.164 or Carnobacterium_maltaromaticum_S47_bc42__testmultiplegenomes.RAST.CDS.515 or Carnobacterium_maltaromaticum_S47_bc42__testmultiplegenomes.RAST.CDS.1744 or Carnobacterium_maltaromaticum_S47_bc42__testmultiplegenomes.RAST.CDS.2402 or Carnobacterium_maltaromaticum_S47_bc42__testmultiplegenomes.RAST.CDS.1743 or Carnobacterium_maltaromaticum_S47_bc42__testmultiplegenomes.RAST.CDS.2401 or Carnobacterium_maltaromaticum_S47_bc42__testmultiplegenomes.RAST.CDS.621.
- S-Aminomethyldihydrolipoylprotein + 5,6,7,8-Tetrahydrofolate -> Dihydrolipolprotein + 5,10-Methylenetetrahydrofolate + Ammonium in the cytosol. glycine cleavage complex (EC 2.1.2.10), encoded by Carnobacterium_maltaromaticum_S47_bc42__testmultiplegenomes.RAST.CDS.1130.
- L-serine + 5,6,7,8-Tetrahydrofolate <-> Glycine + Water + 5,10-Methylenetetrahydrofolate in the cytosol. Glycine Hydroxymethyltransferase, Reversible (EC 2.1.2.1), encoded by Carnobacterium_maltaromaticum_S47_bc42__testmultiplegenomes.RAST.CDS.938 or Carnobacterium_maltaromaticum_S47_bc42__testmultiplegenomes.RAST.CDS.937.
- L-homoserine + Nicotinamide adenine dinucleotide <-> L-Aspartate 4-semialdehyde + proton + Nicotinamide adenine dinucleotide - reduced in the cytosol. homoserine dehydrogenase (NADH), encoded by Carnobacterium_maltaromaticum_S47_bc42__testmultiplegenomes.RAST.CDS.2684 or Carnobacterium_maltaromaticum_S47_bc42__testmultiplegenomes.RAST.CDS.2683.
- L-homoserine + Nicotinamide adenine dinucleotide phosphate <-> L-Aspartate 4-semialdehyde + proton + Nicotinamide adenine dinucleotide phosphate - reduced in the cytosol. homoserine dehydrogenase (NADPH) (EC 1.1.1.3), encoded by Carnobacterium_maltaromaticum_S47_bc42__testmultiplegenomes.RAST.CDS.2683 or Carnobacterium_maltaromaticum_S47_bc42__testmultiplegenomes.RAST.CDS.2684.
- ATP + L-homoserine -> ADP + proton + O-phosphonato-L-homoserine(2-) in the cytosol. homoserine kinase (EC 2.7.1.39), encoded by Carnobacterium_maltaromaticum_S47_bc42__testmultiplegenomes.RAST.CDS.2682.
- Water + O-phosphonato-L-homoserine(2-) -> hydrogenphosphate + L-threonine in the cytosol. Threonine Synthase (EC 4.2.3.1), encoded by Carnobacterium_maltaromaticum_S47_bc42__testmultiplegenomes.RAST.CDS.331 or Carnobacterium_maltaromaticum_S47_bc42__testmultiplegenomes.RAST.CDS.332.
- L-threonine -> 2-Oxobutanoate + Ammonium in the cytosol. L-Threonine Deaminase (EC 4.3.1.19), encoded by Carnobacterium_maltaromaticum_S47_bc42__testmultiplegenomes.RAST.CDS.4223 or Carnobacterium_maltaromaticum_S47_bc42__testmultiplegenomes.RAST.CDS.4224.
- 3-Phospho-D-glycerate + Nicotinamide adenine dinucleotide <-> 3-phosphonatooxypyruvate(3-) + proton + Nicotinamide adenine dinucleotide - reduced in the cytosol. 3-Phospho-D-glycerateNAD+ 2-oxidoreductase, encoded by Carnobacterium_maltaromaticum_S47_bc42__testmultiplegenomes.RAST.CDS.637 or Carnobacterium_maltaromaticum_S47_bc42__testmultiplegenomes.RAST.CDS.1039 or Carnobacterium_maltaromaticum_S47_bc42__testmultiplegenomes.RAST.CDS.1038.
- 3-phosphonatooxypyruvate(3-) + L-glutamate -> 2-Oxoglutarate + O-Phospho-L-serine in the cytosol. Phosphoserine Transaminase (EC 2.6.1.52), encoded by Carnobacterium_maltaromaticum_S47_bc42__testmultiplegenomes.RAST.CDS.1037.
- Water + O-Phospho-L-serine -> hydrogenphosphate + L-serine in the cytosol. Phosphoserine Phosphatase (L-Serine) (EC 3.1.3.3), encoded by Carnobacterium_maltaromaticum_S47_bc42__testmultiplegenomes.RAST.CDS.240.
- Pyruvate + L-serine <-> L-alanine + 3-hydroxypyruvate in the cytosol. serine-pyruvate aminotransferase (EC 2.6.1.51), encoded by Carnobacterium_maltaromaticum_S47_bc42__testmultiplegenomes.RAST.CDS.1986.

Subsystem: Glycine, serine, alanine, and threonine metabolism